Comamonas testosteroni S28 (Dengtongchu/Genome-metabolic-model): Transport, Inner Membrane (part 3 of 3)
Organism: Comamonas testosteroni
365 reactions and 195 genes.
The model file names no subsystems; reactions are grouped by the subsystem or pathway that their identifiers have in BiGG, VMH, KEGG or MetaCyc, so a group may be only a fragment of its pathway.

245. Putrescine transport via ABC system (periplasm) (PTRCabcpp), EC 3.6.3.31
   ATP [cytosol] + H2O [cytosol] + Putrescine [periplasm] → ADP [cytosol] + H+ [cytosol] + Phosphate [cytosol] + Putrescine [cytosol]
   Genes: NODE_14_length_138335_cov_53_712231_46 or NODE_21_length_42223_cov_48_799117_41 or NODE_2_length_718763_cov_73_423519_341 or NODE_8_length_334676_cov_62_136907_195

246. Putrescine/ornithine antiporter (periplasm) (PTRCORNt7pp)
   Ornithine [cytosol] + Putrescine [periplasm] ⇌ Ornithine [periplasm] + Putrescine [cytosol]

247. Arginine/ornithine antiporter (periplasm) (ARGORNt7pp)
   L-Arginine [periplasm] + Ornithine [cytosol] ⇌ L-Arginine [cytosol] + Ornithine [periplasm]

248. L-arginine transport out via proton antiport (cytoplasm to periplasm) (ARGt3pp)
   L-Arginine [cytosol] + H+ [periplasm] → L-Arginine [periplasm] + H+ [cytosol]
   Genes: NODE_1_length_785287_cov_50_781801_454

249. L-arginine transport via ABC system (periplasm) (ARGabcpp), EC 3.6.3.21
   L-Arginine [periplasm] + ATP [cytosol] + H2O [cytosol] → ADP [cytosol] + L-Arginine [cytosol] + H+ [cytosol] + Phosphate [cytosol]
   Genes: NODE_5_length_373865_cov_75_015959_138

250. Ornithine transport via ABC system (periplasm) (ORNabcpp), EC 3.6.3.21
   ATP [cytosol] + H2O [cytosol] + Ornithine [periplasm] → ADP [cytosol] + H+ [cytosol] + Ornithine [cytosol] + Phosphate [cytosol]
   Genes: NODE_2_length_718763_cov_73_423519_578 or NODE_5_length_373865_cov_75_015959_138

251. Putrescine transport in via proton symport (PTRCt2pp)
   H+ [periplasm] + Putrescine [periplasm] → H+ [cytosol] + Putrescine [cytosol]
   Genes: NODE_1_length_785287_cov_50_781801_107

252. Pyridoxamine import (PYDAMtpp)
   Pyridoxamine [periplasm] → Pyridoxamine [cytosol]

253. Pyridoxine import (PYDXNtpp)
   Pyridoxine [periplasm] → Pyridoxine [cytosol]

254. Pyridoxal import (PYDXtpp)
   Pyridoxal [periplasm] → Pyridoxal [cytosol]

255. Pyruvate reversible transport via proton symport (periplasm) (PYRt2rpp)
   H+ [periplasm] + Pyruvate [periplasm] → H+ [cytosol] + Pyruvate [cytosol]
   Genes: NODE_6_length_353287_cov_68_520037_294

256. Pyruvate transport via sodium symport (PYRt4pp)
   Sodium [periplasm] + Pyruvate [periplasm] → Sodium [cytosol] + Pyruvate [cytosol]
   Genes: NODE_6_length_353287_cov_68_520037_294

257. P methyltoluene passive diffusion (P_XYLtpp)
   P-methyltoluene [periplasm] → P-methyltoluene [cytosol]

258. Quinate transport (periplasm) (QUIN2tpp)
   Quinate [periplasm] ⇌ Quinate [cytosol]

259. Quinateproton symport transport (QUINtpp)
   H+ [periplasm] + Quinate [periplasm] → H+ [cytosol] + Quinate [cytosol]
   Genes: NODE_18_length_46818_cov_69_839979_3

260. R 3 Hydroxyphenyl acid transport diffusion C50   periplasm (RHAP50tpp)
   3 Hydroxy 5 phenylpentanoic acic [periplasm] ⇌ 3 Hydroxy 5 phenylpentanoic acic [cytosol]

261. R 3 Hydroxyphenyl acid transport diffusion C60   periplasm (RHAP60tpp)
   3 Hydroxy 6 phenylhexanoic acid [periplasm] ⇌ 3 Hydroxy 6 phenylhexanoic acid [cytosol]

262. R 3 Hydroxyphenyl acid transport diffusion C70   periplasm (RHAP70tpp)
   3 Hydroxy 7 phenylheptanoic acid [periplasm] ⇌ 3 Hydroxy 7 phenylheptanoic acid [cytosol]

263. R 3 Hydroxyphenyl acid transport diffusion C80   periplasm (RHAP80tpp)
   3 Hydroxy 8 phenyloctanoic acid [periplasm] ⇌ 3 Hydroxy 8 phenyloctanoic acid [cytosol]

264. R 3 Hydroxyacetylthio acid transport diffusion C40   periplasm (RHAT40tpp)
   3 Hydroxy 4 acetylthiobutanoic acid [periplasm] ⇌ 3 Hydroxy 4 acetylthiobutanoic acid [cytosol]

265. D-ribose transport via ABC system (periplasm) (RIBabcpp), EC 3.6.3.17
   ATP [cytosol] + H2O [cytosol] + D-Ribose [periplasm] → ADP [cytosol] + H+ [cytosol] + Phosphate [cytosol] + D-Ribose [cytosol]
   Genes: NODE_10_length_219819_cov_66_103436_165 or NODE_10_length_219819_cov_66_103436_166 or NODE_2_length_718763_cov_73_423519_578 or NODE_8_length_334676_cov_62_136907_43 or (NODE_16_length_63620_cov_66_622393_15 and NODE_8_length_334676_cov_62_136907_43)

266. L-rhamnose transport via proton symport (periplasm) (RMNtpp)
   H+ [periplasm] + L-Rhamnose [periplasm] → H+ [cytosol] + L-Rhamnose [cytosol]

267. Salmochelin S4 transport via ABC system periplasm (SALCHS4abcpp)
   ATP [cytosol] + H2O [cytosol] + Salmochelin-S4 [cytosol] → ADP [cytosol] + H+ [cytosol] + Phosphate [cytosol] + Salmochelin-S4 [periplasm]
   Genes: NODE_24_length_10521_cov_75_026291_4

268. D-sorbitol transport via PEP:Pyr PTS (periplasm) (SBTptspp)
   Phosphoenolpyruvate [cytosol] + D-Sorbitol [periplasm] → Pyruvate [cytosol] + D-Sorbitol 6-phosphate [cytosol]
   Genes: NODE_9_length_238300_cov_74_656013_73

269. Shikimate transport in via proton symport (periplasm) (SKMt2pp)
   H+ [periplasm] + Shikimate [periplasm] → H+ [cytosol] + Shikimate [cytosol]
   Genes: NODE_18_length_46818_cov_69_839979_3 or NODE_5_length_373865_cov_75_015959_322

270. Sulfite transport via ABC system (periplasm) (SO3abcpp)
   ATP [cytosol] + H2O [cytosol] + Sulfite [periplasm] → ADP [cytosol] + H+ [cytosol] + Phosphate [cytosol] + Sulfite [cytosol]
   Genes: (NODE_1_length_785287_cov_50_781801_319 and NODE_1_length_785287_cov_50_781801_320 and NODE_1_length_785287_cov_50_781801_321) or (NODE_1_length_785287_cov_50_781801_319 and NODE_1_length_785287_cov_50_781801_320 and NODE_1_length_785287_cov_50_781801_321 and NODE_1_length_785287_cov_50_781801_322) or (NODE_1_length_785287_cov_50_781801_319 and NODE_1_length_785287_cov_50_781801_320 and NODE_1_length_785287_cov_50_781801_321 and NODE_8_length_334676_cov_62_136907_282)

271. Sucrose transport via PEP:Pyr  (periplasm) (SUCptspp)
   Phosphoenolpyruvate [cytosol] + Sucrose [periplasm] → Pyruvate [cytosol] + Sucrose 6-phosphate [cytosol]
   Genes: NODE_9_length_238300_cov_74_656013_73

272. Sulfoacetate transport via ABC system (periplasm) (SULFACabcpp)
   ATP [cytosol] + H2O [cytosol] + Sulfoacetate [periplasm] → ADP [cytosol] + H+ [cytosol] + Phosphate [cytosol] + Sulfoacetate [cytosol]
   Genes: NODE_3_length_556837_cov_78_686159_465 or NODE_8_length_334676_cov_62_136907_285 or (NODE_1_length_785287_cov_50_781801_330 and NODE_8_length_334676_cov_62_136907_285) or (NODE_12_length_164244_cov_71_978562_106 and NODE_12_length_164244_cov_71_978562_107 and NODE_12_length_164244_cov_71_978562_108) or (NODE_8_length_334676_cov_62_136907_284 and NODE_8_length_334676_cov_62_136907_287 and NODE_8_length_334676_cov_62_136907_288) or (NODE_8_length_334676_cov_62_136907_285 and NODE_8_length_334676_cov_62_136907_287 and NODE_8_length_334676_cov_62_136907_288)

273. T4HCINNM transport via diffusion  periplasm (T4HCINNMtpp)
   Trans 4 Hydroxycinnamate [periplasm] ⇌ Trans 4 Hydroxycinnamate [cytosol]

274. D Tagatose transport via PEPPyr PTS periplasm (TAGptspp)
   Phosphoenolpyruvate [cytosol] + D-Tagatose [periplasm] → Pyruvate [cytosol] + D-Tagatose-1-phosphate [cytosol]
   Genes: NODE_9_length_238300_cov_74_656013_73

275. Taurine transport via ABC system (periplasm) (TAURabcpp), EC 3.6.3.36
   ATP [cytosol] + H2O [cytosol] + Taurine [periplasm] → ADP [cytosol] + H+ [cytosol] + Phosphate [cytosol] + Taurine [cytosol]
   Genes: NODE_3_length_556837_cov_78_686159_465 or (NODE_12_length_164244_cov_71_978562_106 and NODE_12_length_164244_cov_71_978562_107) or (NODE_12_length_164244_cov_71_978562_106 and NODE_12_length_164244_cov_71_978562_107 and NODE_12_length_164244_cov_71_978562_108) or (NODE_12_length_164244_cov_71_978562_106 and NODE_12_length_164244_cov_71_978562_107 and NODE_1_length_785287_cov_50_781801_328) or (NODE_12_length_164244_cov_71_978562_107 and NODE_14_length_138335_cov_53_712231_102 and NODE_1_length_785287_cov_50_781801_328) or (NODE_8_length_334676_cov_62_136907_284 and NODE_8_length_334676_cov_62_136907_287 and NODE_8_length_334676_cov_62_136907_288)

276. Thiocyanate transport via diffusion  periplasm to periplasm (TCYNTtpp)
   Thiocyanate [periplasm] ⇌ Thiocyanate [cytosol]
   Genes: none (spontaneous)

277. Thiamine transport via ABC system (periplasm) (THMabcpp)
   ATP [cytosol] + H2O [cytosol] + Thiamin [periplasm] → ADP [cytosol] + H+ [cytosol] + Phosphate [cytosol] + Thiamin [cytosol]
   Genes: NODE_1_length_785287_cov_50_781801_153 or NODE_21_length_42223_cov_48_799117_41

278. Trinitrotoluene transport via diffusion  periplasm to cytosol  irreversible (TNTtpp)
   2 4 6 Trinitrotoluene [periplasm] → 2 4 6 Trinitrotoluene [cytosol]

279. Trehalose transport via PEP:Pyr PTS (periplasm) (TREptspp), EC 2.7.1.69
   Phosphoenolpyruvate [cytosol] + Trehalose [periplasm] → Pyruvate [cytosol] + Alpha,alpha'-Trehalose 6-phosphate [cytosol]
   Genes: NODE_9_length_238300_cov_74_656013_73

280. Tetracycline transport (TTRCYCt2pp)
   H+ [periplasm] + Tetracycline [periplasm] → H+ [cytosol] + Tetracycline [cytosol]

281. Uric acid transporter (URATEtpp)
   H+ [periplasm] + Urate [periplasm] → H+ [cytosol] + Urate [cytosol]
   Genes: NODE_8_length_334676_cov_62_136907_44

282. Urea transport via facilitate diffusion (periplasm) (UREAtpp)
   Urea [periplasm] ⇌ Urea [cytosol]

283. Uridine transport in via proton symport (periplasm) (URIt2pp)
   H+ [periplasm] + Uridine [periplasm] → H+ [cytosol] + Uridine [cytosol]

284. Vanillateproton symport transport (VANKpp)
   H+ [periplasm] + Vanillate [periplasm] → H+ [cytosol] + Vanillate [cytosol]
   Genes: NODE_2_length_718763_cov_73_423519_376

285. Vanillinproton symport transport (VNLNpp)
   H+ [periplasm] + Vanillin [periplasm] → H+ [cytosol] + Vanillin [cytosol]
   Genes: NODE_2_length_718763_cov_73_423519_376

286. Xanthine transport in via proton symport (periplasm) (XANt2pp)
   H+ [periplasm] + Xanthine [periplasm] → H+ [cytosol] + Xanthine [cytosol]
   Genes: NODE_8_length_334676_cov_62_136907_203 or NODE_8_length_334676_cov_62_136907_44

287. Xanthine reversible transport (periplasm) (XANtpp)
   Xanthine [periplasm] ⇌ Xanthine [cytosol]

288. L-xylulose transport in via proton symport (periplasm) (XYLUt2pp)
   H+ [periplasm] + L-Xylulose [periplasm] → H+ [cytosol] + L-Xylulose [cytosol]
   Genes: NODE_16_length_63620_cov_66_622393_11 and NODE_16_length_63620_cov_66_622393_12 and NODE_16_length_63620_cov_66_622393_13

289. D-xylose transport via ABC system (periplasm) (XYLabcpp)
   ATP [cytosol] + H2O [cytosol] + D-Xylose [periplasm] → ADP [cytosol] + H+ [cytosol] + Phosphate [cytosol] + D-Xylose [cytosol]
   Genes: NODE_8_length_334676_cov_62_136907_43

290. 4-hydroxybenzoate transport out via antiporter (4HBZt3pp)
   4-Hydroxybenzoate [cytosol] + H+ [periplasm] → 4-Hydroxybenzoate [periplasm] + H+ [cytosol]
   Genes: NODE_15_length_88209_cov_73_120940_76 and NODE_5_length_373865_cov_75_015959_236

291. UHBZ1t LPAREN pp RPAREN (UHBZ1t_pp)
   4-Hydroxybenzoate [periplasm] + H+ [periplasm] → 4-Hydroxybenzoate [cytosol] + H+ [cytosol]
   Genes: NODE_4_length_520246_cov_54_183304_395

292. Autoinducer-2 ABC transporter (AI2abcpp)
   ATP [cytosol] + H2O [cytosol] + (2R,4S)-2-methyl-2,3,3,4-tetrahydroxytetrahydrofuran [periplasm] → ADP [cytosol] + H+ [cytosol] + (2R,4S)-2-methyl-2,3,3,4-tetrahydroxytetrahydrofuran [cytosol] + Phosphate [cytosol]
   Genes: NODE_10_length_219819_cov_66_103436_164 and NODE_22_length_23049_cov_65_252288_1

293. Quorum signal AI-2 exporter (AI2tpp)
   (2R,4S)-2-methyl-2,3,3,4-tetrahydroxytetrahydrofuran [cytosol] → (2R,4S)-2-methyl-2,3,3,4-tetrahydroxytetrahydrofuran [periplasm]
   Genes: NODE_14_length_138335_cov_53_712231_7

294. L-alanine transport via ABC system (periplasm) (ALAabcpp)
   L-Alanine [periplasm] + ATP [cytosol] + H2O [cytosol] → ADP [cytosol] + L-Alanine [cytosol] + H+ [cytosol] + Phosphate [cytosol]
   Genes: (NODE_10_length_219819_cov_66_103436_164 and NODE_6_length_353287_cov_68_520037_175) or (NODE_1_length_785287_cov_50_781801_224 and NODE_1_length_785287_cov_50_781801_226 and NODE_1_length_785287_cov_50_781801_227 and NODE_1_length_785287_cov_50_781801_228) or (NODE_1_length_785287_cov_50_781801_224 and NODE_1_length_785287_cov_50_781801_225 and NODE_1_length_785287_cov_50_781801_226 and NODE_1_length_785287_cov_50_781801_227 and NODE_1_length_785287_cov_50_781801_228)

295. L-alanine export via facilited diffusion (ALAtpp)
   L-Alanine [cytosol] → L-Alanine [periplasm]

296. L-alanine transport in via proton symport (periplasm) (ALAt2pp)
   L-Alanine [periplasm] + H+ [periplasm] → L-Alanine [cytosol] + H+ [cytosol]
   Genes: NODE_6_length_353287_cov_68_520037_35 or NODE_6_length_353287_cov_68_520037_36

297. L-arabinose transport via ABC system (periplasm) (ARBabcpp), EC 3.6.3.17
   L-Arabinose [periplasm] + ATP [cytosol] + H2O [cytosol] → ADP [cytosol] + L-Arabinose [cytosol] + H+ [cytosol] + Phosphate [cytosol]
   Genes: NODE_10_length_219819_cov_66_103436_166

298. L-arabinose transport via proton antiport (periplasm) (ARBt3ipp)
   L-Arabinose [cytosol] + H+ [periplasm] → L-Arabinose [periplasm] + H+ [cytosol]
   Genes: NODE_10_length_219819_cov_66_103436_93

299. L-arabinose transport via proton symport (periplasm) (ARBt2rpp)
   L-Arabinose [periplasm] + H+ [periplasm] → L-Arabinose [cytosol] + H+ [cytosol]
   Genes: NODE_3_length_556837_cov_78_686159_287

300. Arsenate reversible transport via symport (periplasm) (ASO4rt2rpp)
   Arsenate [periplasm] + H+ [periplasm] → Arsenate [cytosol] + H+ [cytosol]
   Genes: NODE_15_length_88209_cov_73_120940_56

301. Arsenate transporter via sodium antiport (periplasm) (ASO4t4pp)
   Arsenate [cytosol] + Sodium [periplasm] → Arsenate [periplasm] + Sodium [cytosol]
   Genes: NODE_7_length_346203_cov_62_913408_32

302. Calcium transport via ABC system (periplasm) (CA2abc1pp), EC 3.6.3.8
   ATP [cytosol] + Calcium [cytosol] + H2O [cytosol] → ADP [cytosol] + Calcium [periplasm] + H+ [cytosol] + Phosphate [cytosol]

303. Calcium transport via ABC system (periplasm) (CA2abcpp), EC 3.6.3.8
   ATP [cytosol] + Calcium [periplasm] + H2O [cytosol] → ADP [cytosol] + Calcium [cytosol] + H+ [cytosol] + Phosphate [cytosol]
   Genes: NODE_6_length_353287_cov_68_520037_195

304. Lysine/Cadaverine antiporter (periplasm) (CADVtpp)
   1,5-Diaminopentane [cytosol] + H+ [periplasm] + L-Lysine [periplasm] → 1,5-Diaminopentane [periplasm] + H+ [cytosol] + L-Lysine [cytosol]

305. L-lysine transport out via proton antiport (cytoplasm to periplasm) (LYSt3pp)
   H+ [periplasm] + L-Lysine [cytosol] → H+ [cytosol] + L-Lysine [periplasm]
   Genes: NODE_1_length_785287_cov_50_781801_454 or NODE_5_length_373865_cov_75_015959_34

306. L-lysine transport via ABC system (periplasm) (LYSabcpp), EC 3.6.3.21
   ATP [cytosol] + H2O [cytosol] + L-Lysine [periplasm] → ADP [cytosol] + H+ [cytosol] + L-Lysine [cytosol] + Phosphate [cytosol]
   Genes: NODE_2_length_718763_cov_73_423519_578 or NODE_5_length_373865_cov_75_015959_138

307. L-lysine transport in via proton symport (periplasm) (LYSt2pp)
   H+ [periplasm] + L-Lysine [periplasm] → H+ [cytosol] + L-Lysine [cytosol]
   Genes: NODE_21_length_42223_cov_48_799117_36

308. Cadmium (Cd+2) transport out via proton antiport (periplasm) (CD2t4pp)
   Cadmium [cytosol] + H+ [periplasm] + Potassium [periplasm] → Cadmium [periplasm] + H+ [cytosol] + Potassium [cytosol]
   Genes: NODE_2_length_718763_cov_73_423519_541 and NODE_2_length_718763_cov_73_423519_543 and NODE_32_length_7346_cov_56_410791_4

309. Ammonium transport out via K+ antiport (periplasm) (NH4t4pp)
   Potassium [cytosol] + Ammonium [periplasm] → Potassium [periplasm] + Ammonium [cytosol]
   Genes: NODE_5_length_373865_cov_75_015959_220

310. Cobalt transport out via proton antiporter (periplasm) (COBALTt4pp)
   Co2+ [cytosol] + H+ [periplasm] + Potassium [periplasm] → Co2+ [periplasm] + H+ [cytosol] + Potassium [cytosol]
   Genes: NODE_2_length_718763_cov_73_423519_541 and NODE_2_length_718763_cov_73_423519_543 and NODE_32_length_7346_cov_56_410791_4

311. Iron(II) transport out via antiport (periplasm) (FE2t4pp)
   Fe2+ [cytosol] + H+ [periplasm] + Potassium [periplasm] → Fe2+ [periplasm] + H+ [cytosol] + Potassium [cytosol]
   Genes: NODE_2_length_718763_cov_73_423519_541 and NODE_2_length_718763_cov_73_423519_543 and NODE_32_length_7346_cov_56_410791_4

312. Iron (II) transport via ABC system (GTP) (periplasm) (FE2Gabcpp)
   Fe2+ [periplasm] + GTP [cytosol] + H2O [cytosol] → Fe2+ [cytosol] + GDP [cytosol] + H+ [cytosol] + Phosphate [cytosol]
   Genes: NODE_6_length_353287_cov_68_520037_77 or NODE_8_length_334676_cov_62_136907_103

313. Nickel transport out via antiport (periplasm) (NI2t4pp)
   H+ [periplasm] + Potassium [periplasm] + Nickel [cytosol] → H+ [cytosol] + Potassium [cytosol] + Nickel [periplasm]
   Genes: NODE_2_length_718763_cov_73_423519_541 and NODE_2_length_718763_cov_73_423519_543 and NODE_32_length_7346_cov_56_410791_4

314. Zinc transport out via antiport (periplasm) (ZN2t4pp)
   H+ [periplasm] + Potassium [periplasm] + Zinc [cytosol] → H+ [cytosol] + Potassium [cytosol] + Zinc [periplasm]
   Genes: NODE_2_length_718763_cov_73_423519_541 and NODE_2_length_718763_cov_73_423519_543 and NODE_32_length_7346_cov_56_410791_4

315. Citrate transport out via proton antiport (periplasm) (CITt3pp)
   Citrate [cytosol] + H+ [periplasm] → Citrate [periplasm] + H+ [cytosol]

316. Citrate transport via sodium symport  periplasm (CITt4pp_1)
   Citrate [periplasm] + Sodium [periplasm] → Citrate [cytosol] + Sodium [cytosol]
   Genes: NODE_15_length_88209_cov_73_120940_15 and NODE_7_length_346203_cov_62_913408_299

317. Citrate proton symport periplasm (CITt_kt)
   Citrate [periplasm] + H+ [periplasm] → Citrate [cytosol] + H+ [cytosol]
   Genes: NODE_1_length_785287_cov_50_781801_350

318. Citrate transport periplasm (CITtupp)
   Citrate [periplasm] → Citrate [cytosol]
   Genes: NODE_15_length_88209_cov_73_120940_15 and NODE_2_length_718763_cov_73_423519_46

319. D-carnitine transport via ABC system (periplasm) (CRNDabcpp)
   ATP [cytosol] + D-Carnitine [periplasm] + H2O [cytosol] → ADP [cytosol] + D-Carnitine [cytosol] + H+ [cytosol] + Phosphate [cytosol]
   Genes: NODE_7_length_346203_cov_62_913408_110 and NODE_7_length_346203_cov_62_913408_111 and NODE_7_length_346203_cov_62_913408_112

320. L-carnitine/D-carnitine antiporter (periplasm) (CRNt8pp)
   D-Carnitine [cytosol] + L-Carnitine [periplasm] → D-Carnitine [periplasm] + L-Carnitine [cytosol]

321. D-carnitine outward transport (H+ antiport) (CRNDt2rpp)
   D-Carnitine [periplasm] + H+ [periplasm] → D-Carnitine [cytosol] + H+ [cytosol]
   Genes: NODE_18_length_46818_cov_69_839979_3 or NODE_5_length_373865_cov_75_015959_99

322. Chromate transport via ABC system (periplasm) (CRO4abcpp)
   ATP [cytosol] + Chromate [periplasm] + H2O [cytosol] → ADP [cytosol] + Chromate [cytosol] + H+ [cytosol] + Phosphate [cytosol]
   Genes: (NODE_1_length_785287_cov_50_781801_319 and NODE_1_length_785287_cov_50_781801_320 and NODE_1_length_785287_cov_50_781801_321) or (NODE_1_length_785287_cov_50_781801_319 and NODE_1_length_785287_cov_50_781801_320 and NODE_1_length_785287_cov_50_781801_321 and NODE_1_length_785287_cov_50_781801_322) or (NODE_1_length_785287_cov_50_781801_319 and NODE_1_length_785287_cov_50_781801_320 and NODE_1_length_785287_cov_50_781801_321 and NODE_8_length_334676_cov_62_136907_282)

323. Chromate transport out via proton antiport (cytoplasm to periplasm) (CRO4t3pp)
   Chromate [cytosol] + H+ [periplasm] → Chromate [periplasm] + H+ [cytosol]
   Genes: NODE_2_length_718763_cov_73_423519_586 or (NODE_4_length_520246_cov_54_183304_132 and NODE_4_length_520246_cov_54_183304_133)

324. L-cysteine export via ABC system (cytoplasm to periplasm) (CYSabc2pp), EC 3.6.3.21
   ATP [cytosol] + L-Cysteine [cytosol] + H2O [cytosol] → ADP [cytosol] + L-Cysteine [periplasm] + H+ [cytosol] + Phosphate [cytosol]
   Genes: NODE_16_length_63620_cov_66_622393_4 and NODE_16_length_63620_cov_66_622393_5

325. L-cysteine uptake via ABC system (periplasm) (CYSabcpp), EC 3.6.3.21
   ATP [cytosol] + L-Cysteine [periplasm] + H2O [cytosol] → ADP [cytosol] + L-Cysteine [cytosol] + H+ [cytosol] + Phosphate [cytosol]
   Genes: (NODE_11_length_170178_cov_43_483611_114 and NODE_1_length_785287_cov_50_781801_477 and NODE_5_length_373865_cov_75_015959_138) or (NODE_1_length_785287_cov_50_781801_478 and NODE_5_length_373865_cov_75_015959_138 and NODE_5_length_373865_cov_75_015959_140)

326. L-cysteine export via facilitated transport (CYStpp)
   L-Cysteine [cytosol] → L-Cysteine [periplasm]
   Genes: NODE_10_length_219819_cov_66_103436_129 or NODE_17_length_54169_cov_67_935602_33 or NODE_4_length_520246_cov_54_183304_342

327. D-arabinose transport via proton symport (periplasm) (DARBt2rpp)
   D Arabinose [periplasm] + H+ [periplasm] → D Arabinose [cytosol] + H+ [cytosol]
   Genes: NODE_3_length_556837_cov_78_686159_287

328. D-arabinose transport via proton antiport (periplasm) (DARBt3ipp)
   D Arabinose [cytosol] + H+ [periplasm] → D Arabinose [periplasm] + H+ [cytosol]
   Genes: NODE_10_length_219819_cov_66_103436_93

329. Glycine betaine transport via ABC system (periplasm) (GLYBabcpp)
   ATP [cytosol] + Glycine betaine [periplasm] + H2O [cytosol] → ADP [cytosol] + Glycine betaine [cytosol] + H+ [cytosol] + Phosphate [cytosol]
   Genes: NODE_7_length_346203_cov_62_913408_110 and NODE_7_length_346203_cov_62_913408_111 and NODE_7_length_346203_cov_62_913408_112

330. Glycine betaine transport via proton antiport (periplasm) (GLYBt3pp)
   Glycine betaine [cytosol] + H+ [periplasm] → Glycine betaine [periplasm] + H+ [cytosol]
   Genes: NODE_8_length_334676_cov_62_136907_82

331. Glycine betaine transport via proton symport (periplasm) (GLYBt2pp)
   Glycine betaine [periplasm] + H+ [periplasm] → Glycine betaine [cytosol] + H+ [cytosol]
   Genes: NODE_18_length_46818_cov_69_839979_3

332. Glycine transport in via proton symport (periplasm) (GLYt2pp)
   Glycine [periplasm] + H+ [periplasm] → Glycine [cytosol] + H+ [cytosol]
   Genes: NODE_6_length_353287_cov_68_520037_35 or NODE_6_length_353287_cov_68_520037_36

333. Glycine transport via facillitated diffusion (GLYtpp)
   Glycine [cytosol] ⇌ Glycine [periplasm]

334. Glutathione export via ABC system (cytoplasm to periplasm) (GTHRDabc2pp)
   ATP [cytosol] + Reduced glutathione [cytosol] + H2O [cytosol] → ADP [cytosol] + Reduced glutathione [periplasm] + H+ [cytosol] + Phosphate [cytosol]
   Genes: NODE_16_length_63620_cov_66_622393_4 and NODE_16_length_63620_cov_66_622393_5

335. Reduced glutathione via ABC system (periplasm) (GTHRDabcpp)
   ATP [cytosol] + Reduced glutathione [periplasm] + H2O [cytosol] → ADP [cytosol] + Reduced glutathione [cytosol] + H+ [cytosol] + Phosphate [cytosol]
   Genes: (NODE_2_length_718763_cov_73_423519_137 and NODE_5_length_373865_cov_75_015959_29 and NODE_5_length_373865_cov_75_015959_30) or (NODE_2_length_718763_cov_73_423519_134 and NODE_2_length_718763_cov_73_423519_137 and NODE_5_length_373865_cov_75_015959_29 and NODE_5_length_373865_cov_75_015959_30)

336. L-isoleucine transport via ABC system (periplasm) (ILEabcpp)
   ATP [cytosol] + H2O [cytosol] + L-Isoleucine [periplasm] → ADP [cytosol] + H+ [cytosol] + L-Isoleucine [cytosol] + Phosphate [cytosol]
   Genes: (NODE_1_length_785287_cov_50_781801_224 and NODE_1_length_785287_cov_50_781801_226 and NODE_1_length_785287_cov_50_781801_227 and NODE_1_length_785287_cov_50_781801_228) or (NODE_10_length_219819_cov_66_103436_96 and NODE_15_length_88209_cov_73_120940_51 and NODE_15_length_88209_cov_73_120940_52 and NODE_15_length_88209_cov_73_120940_54 and NODE_2_length_718763_cov_73_423519_233) or (NODE_15_length_88209_cov_73_120940_53 and NODE_2_length_718763_cov_73_423519_231 and NODE_2_length_718763_cov_73_423519_232 and NODE_6_length_353287_cov_68_520037_236 and NODE_6_length_353287_cov_68_520037_240) or (NODE_1_length_785287_cov_50_781801_224 and NODE_1_length_785287_cov_50_781801_225 and NODE_1_length_785287_cov_50_781801_226 and NODE_1_length_785287_cov_50_781801_227 and NODE_1_length_785287_cov_50_781801_228)

337. L-isoleucine transport out via proton antiport (periplasm) (ILEt3pp)
   H+ [periplasm] + L-Isoleucine [cytosol] → H+ [cytosol] + L-Isoleucine [periplasm]

338. L-isoleucine reversible transport via proton symport (periplasm) (ILEt2rpp)
   H+ [periplasm] + L-Isoleucine [periplasm] → H+ [cytosol] + L-Isoleucine [cytosol]
   Genes: NODE_15_length_88209_cov_73_120940_49

339. L-leucine transport via ABC system (periplasm) (LEUabcpp)
   ATP [cytosol] + H2O [cytosol] + L-Leucine [periplasm] → ADP [cytosol] + H+ [cytosol] + L-Leucine [cytosol] + Phosphate [cytosol]
   Genes: (NODE_10_length_219819_cov_66_103436_164 and NODE_6_length_353287_cov_68_520037_175) or (NODE_1_length_785287_cov_50_781801_224 and NODE_1_length_785287_cov_50_781801_226 and NODE_1_length_785287_cov_50_781801_227 and NODE_1_length_785287_cov_50_781801_228) or (NODE_1_length_785287_cov_50_781801_225 and NODE_1_length_785287_cov_50_781801_226 and NODE_1_length_785287_cov_50_781801_227 and NODE_1_length_785287_cov_50_781801_228) or (NODE_10_length_219819_cov_66_103436_96 and NODE_15_length_88209_cov_73_120940_51 and NODE_15_length_88209_cov_73_120940_52 and NODE_15_length_88209_cov_73_120940_54 and NODE_2_length_718763_cov_73_423519_233) or (NODE_15_length_88209_cov_73_120940_53 and NODE_2_length_718763_cov_73_423519_231 and NODE_2_length_718763_cov_73_423519_232 and NODE_6_length_353287_cov_68_520037_236 and NODE_6_length_353287_cov_68_520037_240) or (NODE_1_length_785287_cov_50_781801_224 and NODE_1_length_785287_cov_50_781801_225 and NODE_1_length_785287_cov_50_781801_226 and NODE_1_length_785287_cov_50_781801_227 and NODE_1_length_785287_cov_50_781801_228)

340. L-leucine transport out via proton antiport (periplasm) (LEUt3pp)
   H+ [periplasm] + L-Leucine [cytosol] → H+ [cytosol] + L-Leucine [periplasm]
   Genes: NODE_3_length_556837_cov_78_686159_222

341. L-leucine reversible transport via proton symport (periplasm) (LEUt2rpp)
   H+ [periplasm] + L-Leucine [periplasm] → H+ [cytosol] + L-Leucine [cytosol]
   Genes: NODE_15_length_88209_cov_73_120940_49

342. Melibiose transport in via symport (periplasm) (MELIBt2pp)
   H+ [periplasm] + Melibiose [periplasm] → H+ [cytosol] + Melibiose [cytosol]

343. Melibiose transport in via antiport (periplasm) (MELIBt3ipp)
   H+ [periplasm] + Melibiose [cytosol] → H+ [cytosol] + Melibiose [periplasm]
   Genes: NODE_10_length_219819_cov_66_103436_93

344. L-methionine transport via ABC system (periplasm) (METabcpp)
   ATP [cytosol] + H2O [cytosol] + L-Methionine [periplasm] → ADP [cytosol] + H+ [cytosol] + L-Methionine [cytosol] + Phosphate [cytosol]
   Genes: NODE_1_length_785287_cov_50_781801_342 or NODE_1_length_785287_cov_50_781801_343 or (NODE_1_length_785287_cov_50_781801_340 and NODE_1_length_785287_cov_50_781801_343) or (NODE_1_length_785287_cov_50_781801_343 and NODE_1_length_785287_cov_50_781801_446)

345. L-methionine tranport out via proton antiport (periplasm) (METt3pp)
   H+ [periplasm] + L-Methionine [cytosol] → H+ [cytosol] + L-Methionine [periplasm]
   Genes: NODE_3_length_556837_cov_78_686159_222

346. Protoheme transport via ABC system  periplasm to cytosol (PHEME2abcpp)
   ATP [cytosol] + H2O [cytosol] + Protoheme [periplasm] → ADP [cytosol] + H+ [cytosol] + Protoheme [cytosol] + Phosphate [cytosol]
   Genes: NODE_2_length_718763_cov_73_423519_181 and NODE_6_length_353287_cov_68_520037_285 and NODE_6_length_353287_cov_68_520037_286 and NODE_6_length_353287_cov_68_520037_287

347. Protoheme transport via ABC system (periplasm) (PHEMEabcpp), EC 3.6.3.41
   ATP [cytosol] + H2O [cytosol] + Protoheme [cytosol] → ADP [cytosol] + H+ [cytosol] + Protoheme [periplasm] + Phosphate [cytosol]
   Genes: NODE_1_length_785287_cov_50_781801_390 or (NODE_1_length_785287_cov_50_781801_388 and NODE_1_length_785287_cov_50_781801_390) or (NODE_1_length_785287_cov_50_781801_390 and NODE_1_length_785287_cov_50_781801_392) or (NODE_1_length_785287_cov_50_781801_388 and NODE_1_length_785287_cov_50_781801_389 and NODE_1_length_785287_cov_50_781801_390) or (NODE_1_length_785287_cov_50_781801_388 and NODE_1_length_785287_cov_50_781801_390 and NODE_1_length_785287_cov_50_781801_392)

348. L-phenylalanine reversible transport via proton symport (periplasm) (PHEt2rpp)
   H+ [periplasm] + L-Phenylalanine [periplasm] → H+ [cytosol] + L-Phenylalanine [cytosol]
   Genes: NODE_12_length_164244_cov_71_978562_78 or NODE_3_length_556837_cov_78_686159_273

349. L-phenylalanine transport out (periplasm) (PHEtipp)
   L-Phenylalanine [cytosol] → L-Phenylalanine [periplasm]
   Genes: NODE_3_length_556837_cov_78_686159_273

350. L-serine via sodium symport (periplasm) (SERt4pp)
   Sodium [periplasm] + L-Serine [periplasm] → Sodium [cytosol] + L-Serine [cytosol]
   Genes: NODE_4_length_520246_cov_54_183304_128

351. L-serine export via facilitated transport (SERtpp)
   L-Serine [cytosol] → L-Serine [periplasm]
   Genes: NODE_17_length_54169_cov_67_935602_33

352. Spermidine transport via ABC system (periplasm) (SPMDabcpp), EC 3.6.3.31
   ATP [cytosol] + H2O [cytosol] + Spermidine [periplasm] → ADP [cytosol] + H+ [cytosol] + Phosphate [cytosol] + Spermidine [cytosol]
   Genes: NODE_21_length_42223_cov_48_799117_41 or NODE_2_length_718763_cov_73_423519_341

353. Spermidine transport out via proton antiport (periplasm) (SPMDt3pp)
   H+ [periplasm] + Spermidine [cytosol] → H+ [cytosol] + Spermidine [periplasm]
   Genes: NODE_2_length_718763_cov_73_423519_24

354. L-threonine transport via ABC system (periplasm) (THRabcpp)
   ATP [cytosol] + H2O [cytosol] + L-Threonine [periplasm] → ADP [cytosol] + H+ [cytosol] + Phosphate [cytosol] + L-Threonine [cytosol]
   Genes: (NODE_1_length_785287_cov_50_781801_224 and NODE_1_length_785287_cov_50_781801_226 and NODE_1_length_785287_cov_50_781801_227 and NODE_1_length_785287_cov_50_781801_228) or (NODE_1_length_785287_cov_50_781801_224 and NODE_1_length_785287_cov_50_781801_225 and NODE_1_length_785287_cov_50_781801_226 and NODE_1_length_785287_cov_50_781801_227 and NODE_1_length_785287_cov_50_781801_228)

355. L-threonine efflux transport via proton antiport (periplasm) (THRt2pp)
   H+ [periplasm] + L-Threonine [cytosol] → H+ [cytosol] + L-Threonine [periplasm]
   Genes: NODE_1_length_785287_cov_50_781801_16 or NODE_1_length_785287_cov_50_781801_450

356. L-threonine  via sodium symport (periplasm) (THRt4pp)
   Sodium [periplasm] + L-Threonine [periplasm] → Sodium [cytosol] + L-Threonine [cytosol]
   Genes: NODE_4_length_520246_cov_54_183304_128

357. L-tryptophan reversible transport via proton symport (periplasm) (TRPt2rpp)
   H+ [periplasm] + L-Tryptophan [periplasm] → H+ [cytosol] + L-Tryptophan [cytosol]
   Genes: NODE_12_length_164244_cov_71_978562_78 or NODE_3_length_556837_cov_78_686159_273

358. L-tryptophan transport out (periplasm) (TRPtipp)
   L-Tryptophan [cytosol] → L-Tryptophan [periplasm]
   Genes: NODE_3_length_556837_cov_78_686159_273

359. L-tyrosine reversible transport via proton symport (periplasm) (TYRt2rpp)
   H+ [periplasm] + L-Tyrosine [periplasm] → H+ [cytosol] + L-Tyrosine [cytosol]
   Genes: NODE_12_length_164244_cov_71_978562_78 or NODE_3_length_556837_cov_78_686159_273

360. L-tyrosine transport out (periplasm) (TYRtipp)
   L-Tyrosine [cytosol] → L-Tyrosine [periplasm]
   Genes: NODE_3_length_556837_cov_78_686159_273

361. Uracil transport in via proton symport (periplasm) (URAt2pp)
   H+ [periplasm] + Uracil [periplasm] → H+ [cytosol] + Uracil [cytosol]
   Genes: NODE_3_length_556837_cov_78_686159_172 or NODE_8_length_334676_cov_62_136907_203 or NODE_8_length_334676_cov_62_136907_44

362. Uracil export via facillitated diffusion (periplasm) (URAtpp)
   Uracil [cytosol] → Uracil [periplasm]

363. L-valine transport via ABC system (periplasm) (VALabcpp)
   ATP [cytosol] + H2O [cytosol] + L-Valine [periplasm] → ADP [cytosol] + H+ [cytosol] + Phosphate [cytosol] + L-Valine [cytosol]
   Genes: (NODE_1_length_785287_cov_50_781801_224 and NODE_1_length_785287_cov_50_781801_226 and NODE_1_length_785287_cov_50_781801_227 and NODE_1_length_785287_cov_50_781801_228) or (NODE_10_length_219819_cov_66_103436_96 and NODE_15_length_88209_cov_73_120940_51 and NODE_15_length_88209_cov_73_120940_52 and NODE_15_length_88209_cov_73_120940_54 and NODE_2_length_718763_cov_73_423519_233) or (NODE_15_length_88209_cov_73_120940_53 and NODE_2_length_718763_cov_73_423519_231 and NODE_2_length_718763_cov_73_423519_232 and NODE_6_length_353287_cov_68_520037_236 and NODE_6_length_353287_cov_68_520037_240) or (NODE_1_length_785287_cov_50_781801_224 and NODE_1_length_785287_cov_50_781801_225 and NODE_1_length_785287_cov_50_781801_226 and NODE_1_length_785287_cov_50_781801_227 and NODE_1_length_785287_cov_50_781801_228)

364. L-valine transport out via proton antiport (periplasm) (VALt3pp)
   H+ [periplasm] + L-Valine [cytosol] → H+ [cytosol] + L-Valine [periplasm]

365. L-valine reversible transport via proton symport (periplasm) (VALt2rpp)
   H+ [periplasm] + L-Valine [periplasm] → H+ [cytosol] + L-Valine [cytosol]
   Genes: NODE_15_length_88209_cov_73_120940_49